Pyrimidine catabolism in Spirosoma linguale DSM 74
Subsystem of AGORA 1.03 Spirosoma linguale DSM 74, a genome-scale metabolic model of Spirosoma linguale DSM 74. It holds 13 reactions and 22 genes.

- cytosine + H2O + H+ → Ammonium + uracil in the cytosol. Cytosine Deaminase (EC 3.5.4.1), encoded by g.1845.peg.5748.
- 5,6-dihydrouracil + H2O → N-carbamoyl-beta-alaninate + H+ in the cytosol. Dihydropyrimidinase (5, 6-Dihydrouracil) (EC 3.5.2.2), encoded by g.1845.peg.4544 or g.1845.peg.2790 or g.1845.peg.2584 or g.1845.peg.4065 or g.1845.peg.2468 or g.1845.peg.4548 or g.1845.peg.2691 or g.1845.peg.1729 or g.1845.peg.4573 or g.1845.peg.4515 or g.1845.peg.4208 or g.1845.peg.450 or g.1845.peg.4626 or g.1845.peg.3521.
- 5,6-dihydrothymine + H2O → 3-Ureidoisobutyrate + H+ in the cytosol. Dihydropyrimidinase (Dihydrothymine) (EC 3.5.2.2), encoded by g.1845.peg.4208 or g.1845.peg.450 or g.1845.peg.4515 or g.1845.peg.4573 or g.1845.peg.3521 or g.1845.peg.4626 or g.1845.peg.4065 or g.1845.peg.2468 or g.1845.peg.4548 or g.1845.peg.2584 or g.1845.peg.2790 or g.1845.peg.4544 or g.1845.peg.1729 or g.1845.peg.2691.
- dUTP + H2O → dUMP + H+ + Diphosphate in the cytosol. DUTP Diphosphatase (EC 3.6.1.-, 3.6.1.23, 3.6.1.9), encoded by g.1845.peg.6116.
- dUMP + H2O → Deoxyuridine + phosphate in the cytosol. 5-Nucleotidase (dUMP) (EC 3.1.3.5, 3.1.3.89), encoded by (g.1845.peg.5290 or g.1845.peg.3978 or g.1845.peg.3936) or g.1845.peg.340.
- 5-Methylcytosine + H2O + H+ → Ammonium + Thymine in the cytosol. 5-Methylcytosine aminohydrolase, encoded by g.1845.peg.5748.
- dCMP + H2O → Deoxycytidine + phosphate in the cytosol. 5-Nucleotidase (dCMP) (EC 3.1.3.5, 3.1.3.89), encoded by g.1845.peg.3936 or g.1845.peg.5290 or g.1845.peg.3978.
- Deoxycytidine + H2O + H+ → Deoxyuridine + Ammonium in the cytosol. Deoxycytidine Deaminase (EC 3.5.4.5), encoded by g.1845.peg.125.
- CMP + H2O → Cytidine + phosphate in the cytosol. 5-Nucleotidase (CMP) (EC 3.1.3.5, 3.1.3.91), encoded by g.1845.peg.3936 or g.1845.peg.3978 or g.1845.peg.5290.
- Cytidine + H2O + H+ → Ammonium + Uridine in the cytosol. Cytidine Deaminase (EC 3.5.4.5), encoded by g.1845.peg.125.
- dTMP + H2O → phosphate + Thymidine in the cytosol. 5-Nucleotidase (dTMP) (EC 3.1.3.35, 3.1.3.5, 3.1.3.89), encoded by g.1845.peg.3936 or g.1845.peg.5290 or g.1845.peg.3978.
- H2O + P1,P4-Bis(5-uridyl) tetraphosphate; UppppU ⇌ 2 H+ + UMP + UTP in the cytosol. P1,P4-Bis(5-nucleosyl)-tetraphosphate nucleotidohydrolase, encoded by g.1845.peg.647.
- H2O + UMP → phosphate + Uridine in the cytosol. 5-Nucleotidase (UMP) (EC 3.1.3.5), encoded by g.1845.peg.5290 or g.1845.peg.3978 or g.1845.peg.3936.